Capnocytophaga_2 (cgj-tang/MAMBO_MCMC_run): Glycerophospholipid metabolism
Organism: an organism or community that the file does not name
4 reactions and 2 genes.
The model file names no subsystems; reactions are grouped by the subsystem or pathway that their identifiers have in BiGG, VMH, KEGG or MetaCyc, so a group may be only a fragment of its pathway.

reaction | equation | compartment | EC | gene rule | PMID
sn-Glycero-3-phosphoethanolamine glycerophosphohydrolase | H2O + Glycerophosphoethanolamine -> Glycerol-3-phosphate + Aminoethanol | cytosol_0 | 3.1.4.2, 3.1.4.46 | kb|g.2244.peg.1728 | -
sn-Glycerol-3-phosphate:NADP+ 2-oxidoreductase | NADP + Glycerol-3-phosphate <-> NADPH + H+ + Glycerone-phosphate | cytosol_0 | 1.1.1.94 | kb|g.2244.peg.638 | -
sn-Glycerol-3-phosphate:NAD+ 2-oxidoreductase | NAD + Glycerol-3-phosphate <-> NADH + H+ + Glycerone-phosphate | cytosol_0 | 1.1.1.8, 1.1.1.94 | kb|g.2244.peg.638 | -
sn-Glycero-3-phosphocholine glycerophosphohydrolase | H2O + Glycerophosphocholine -> Glycerol-3-phosphate + Choline | cytosol_0 | 3.1.4.2, 3.1.4.46 | kb|g.2244.peg.1728 | -